One subsystem of 225992.5 (emmamglass/ProbioticsAndWomensHealth), a genome-scale metabolic model of Comamonas kerstersii: 3 reactions and 1 gene.
The model file names no subsystems; reactions are grouped by the subsystem or pathway that their identifiers have in BiGG, VMH, KEGG or MetaCyc, so a group may be only a fragment of its pathway.

1. (-)-Limonene,NADPH:oxygen oxidoreductase (6-hydroxylating), EC 1.14.13.48
   NADPH + O2 + H+ + Limonene -> (-)-trans-Carveol + H2O + NADP  (cytosol)
   Genes: ag:AAC25032

2. Carveol Dehydrogenase, EC 1.1.1.243
   NADP + (-)-trans-Carveol <-> Carvol + NADPH + H+  (cytosol)
   Genes: ag:AAC25032

3. (-)-Limonene,NADPH:oxygen oxidoreductase (7-hydroxylating), EC 1.14.13.49
   NADPH + O2 + H+ + Limonene -> Perillyl alcohol + H2O + NADP  (cytosol)
   Genes: ag:AAC25032

Subsystem: Monoterpenoid biosynthesis